A KEGG organism pathway
Organism: Burkholderia multivorans ATCC 17616 (JGI) (Prokaryotes > Bacteria > Betaproteobacteria > Burkholderia)
Derived from the reference map by orthology, which does not show that the pathway is active here.

## Reactions
  1-Hydroxymethylnaphthalene => 1-Naphthaldehyde. 1-Hydroxymethylnaphthalene + NAD+ <=> 1-Naphthaldehyde + NADH + H+ (R06917, EC 1.1.1.1). Catalysed by alcohol dehydrogenase: Bmul_1502; S-(hydroxymethyl)glutathione dehydrogenase / alcohol dehydrogenase: Bmul_0693, Bmul_5633; alcohol dehydrogenase, propanol-preferring: Bmul_5905, Bmul_5179.
  (2-Naphthyl)methanol => 2-Naphthaldehyde. (2-Naphthyl)methanol + NAD+ <=> 2-Naphthaldehyde + NADH + H+ (R06927, EC 1.1.1.1). Catalysed by alcohol dehydrogenase: Bmul_1502; S-(hydroxymethyl)glutathione dehydrogenase / alcohol dehydrogenase: Bmul_0693, Bmul_5633; alcohol dehydrogenase, propanol-preferring: Bmul_5905, Bmul_5179.

Name of this pathway: Naphthalene degradation - Burkholderia multivorans ATCC 17616 (JGI)
KEGG pathway bmu00626
Class: Metabolism > Xenobiotics biodegradation and metabolism
